# Pentose and glucuronate interconversions - Colwellia sp. Arc7-635
KEGG pathway cov00040
Organism: Colwellia sp. Arc7-635 (Prokaryotes > Bacteria > other Gammaproteobacteria > Colwellia)
Derived from the reference map by orthology, which does not show that the pathway is active here.
Class: Metabolism > Carbohydrate metabolism

Reactions
- D-Glucose 1-phosphate => UDP-glucose. UTP + D-Glucose 1-phosphate <=> Diphosphate + UDP-glucose (R00289, EC 2.7.7.9). Catalysed by UTP--glucose-1-phosphate uridylyltransferase: galU (EKO29_16520).
- 2-Dehydro-3-deoxy-D-xylonate <=> Pyruvate. 2-Dehydro-3-deoxy-D-xylonate <=> Pyruvate + Glycolaldehyde (R01782, EC 4.1.2.28). Catalysed by 2-dehydro-3-deoxy-D-pentonate aldolase: EKO29_03270.
- 4-Deoxy-L-threo-hex-4-enopyranuronate <=> 5-Dehydro-4-deoxy-D-glucuronate (R13196, EC 4.2.99.25). Catalysed by unsaturated pyranuronate lyase: EKO29_05465.
- D-Ribulose 5-phosphate <=> D-Xylulose 5-phosphate (R01529, EC 5.1.3.1). Catalysed by ribulose-phosphate 3-epimerase: EKO29_01955.
- D-Ribulose 1-phosphate <=> Glycerone phosphate + Glycolaldehyde (R12696, EC 4.1.2.17). Catalysed by L-fuculose-phosphate aldolase: EKO29_11725.
